One subsystem of Bacteroides_SEED_model (alejandrocs98/masters-thesis), a genome-scale metabolic model of an organism or community that the file does not name: 5 reactions and 79 genes.
The model file names no subsystems; reactions are grouped by the subsystem or pathway that their identifiers have in BiGG, VMH, KEGG or MetaCyc, so a group may be only a fragment of its pathway.

1. beta-D-Galactosyl-1,4-beta-D-glucosylceramide galactohydrolase, EC 3.2.1.23
   H2O + LacCer ⇌ Galactose + Glucocerebroside  (cytosol_0)
   Genes: BcWH2_00567 or BcWH2_02443 or BcWH2_00597 or BcWH2_02556 or BcWH2_04670 or BcWH2_04512 or BcWH2_05111 or BcWH2_02870 or BcWH2_04607 or BcWH2_01630 or BcWH2_00841 or BcWH2_02869 or BcWH2_04174 or BcWH2_02442 or BcWH2_05173 or BcWH2_03888 or BcWH2_00237 or BcWH2_02564 or BcWH2_01030 or BcWH2_03061 or BcWH2_00410 or BcWH2_01034 or BcWH2_00531 or BcWH2_03914 or BcWH2_02441 or BcWH2_05121 or BcWH2_04600 or BcWH2_00562 or BcWH2_00219 or BcWH2_02413 or BcWH2_04669 or BcWH2_04499 or BcWH2_00711 or BcWH2_02484 or BcWH2_01215 or BcWH2_02415 or BcWH2_04173 or BcWH2_00837 or BcWH2_02406 or BcWH2_04717 or BcWH2_05446 or BcWH2_03045 or BcWH2_01185 or BcWH2_03784 or BcWH2_04671 or BcWH2_04353 or BcWH2_00275

2. D-Glucosyl-N-acylsphingosine glucohydrolase, EC 3.2.1.45, 3.2.1.62
   H2O + Glucocerebroside ⇌ D-Glucose + Ceramide  (cytosol_0)
   Genes: BcWH2_01869

3. Sphingomyelin cholinephosphohydrolase, EC 3.1.4.12
   H2O + Sphingomyelin ⇌ H+ + Ceramide + Phosphocholine  (cytosol_0)
   Genes: BcWH2_04966

4. beta-D-Galactosyl-1,4-beta-D-glucosylceramide galactohydrolase, EC 3.2.1.23
   H2O + LacCer ⇌ beta D-Galactose + Glucocerebroside  (cytosol_0)
   Genes: BcWH2_02441 or BcWH2_04600 or BcWH2_05121 or BcWH2_00219 or BcWH2_00562 or BcWH2_02413 or BcWH2_02484 or BcWH2_01215 or BcWH2_02415 or BcWH2_04669 or BcWH2_04499 or BcWH2_00711 or BcWH2_02406 or BcWH2_05446 or BcWH2_04717 or BcWH2_04173 or BcWH2_00837 or BcWH2_03784 or BcWH2_04671 or BcWH2_00275 or BcWH2_04353 or BcWH2_03045 or BcWH2_01185 or BcWH2_02556 or BcWH2_04670 or BcWH2_04512 or BcWH2_02443 or BcWH2_00567 or BcWH2_00597 or BcWH2_00841 or BcWH2_02869 or BcWH2_05111 or BcWH2_04607 or BcWH2_02870 or BcWH2_01630 or BcWH2_05173 or BcWH2_03888 or BcWH2_00237 or BcWH2_04174 or BcWH2_02442 or BcWH2_01034 or BcWH2_00531 or BcWH2_03914 or BcWH2_01030 or BcWH2_02564 or BcWH2_03061 or BcWH2_00410

5. Acylneuraminyl hydrolase, EC 3.2.1.18
   Neu5Ac + Cerebroside ⇌ H2O + GM4  (cytosol_0)
   Genes: BcWH2_01184 or BcWH2_00874 or BcWH2_05090 or BcWH2_02527 or BcWH2_00896 or BcWH2_02407 or BcWH2_00869 or BcWH2_00912 or BcWH2_00028 or BcWH2_02400 or BcWH2_01216 or BcWH2_02449 or BcWH2_04621 or BcWH2_00426 or BcWH2_01104 or BcWH2_00293 or BcWH2_01130 or BcWH2_05221 or BcWH2_00777 or BcWH2_00160 or BcWH2_00031 or BcWH2_00140 or BcWH2_00870 or BcWH2_05447 or BcWH2_00627 or BcWH2_01951 or BcWH2_04478 or BcWH2_00181 or BcWH2_05222 or BcWH2_04355

Subsystem: Sphingolipid metabolism